Purine metabolism - Bacillus velezensis SQR9
KEGG pathway bamy00230
Organism: Bacillus velezensis SQR9 (Prokaryotes > Bacteria > Bacilli > Bacillus)
Projected from a reference pathway through KEGG orthologs, so not all of it need apply to this organism.
Class: Metabolism > Nucleotide metabolism

## De novo purine biosynthesis, PRPP + glutamine => IMP (module M00048, complete in this genome)
(1) 5-Phospho-alpha-D-ribose 1-diphosphate + L-Glutamine => 5-Phosphoribosylamine. 5-Phosphoribosylamine + Diphosphate + L-Glutamate <=> L-Glutamine + 5-Phospho-alpha-D-ribose 1-diphosphate + H2O (R01072, EC 2.4.2.14). Catalysed by amidophosphoribosyltransferase: purF (V529_06160).
(2) 5-Phosphoribosylamine => 5'-Phosphoribosylglycinamide. ATP + 5-Phosphoribosylamine + Glycine <=> ADP + Orthophosphate + 5'-Phosphoribosylglycinamide (R04144, EC 6.3.4.13). Catalysed by phosphoribosylamine---glycine ligase: purD (V529_06200).
(3) 5'-Phosphoribosylglycinamide => 5'-Phosphoribosyl-N-formylglycinamide. 10-Formyltetrahydrofolate + 5'-Phosphoribosylglycinamide <=> Tetrahydrofolate + 5'-Phosphoribosyl-N-formylglycinamide (R04325, EC 2.1.2.2). Catalysed by phosphoribosylglycinamide formyltransferase 1: purN (V529_06180). Alternatively: Formate + ATP + 5'-Phosphoribosylglycinamide <=> ADP + Orthophosphate + 5'-Phosphoribosyl-N-formylglycinamide (R06974, EC 6.3.1.21). Catalysed by phosphoribosylglycinamide formyltransferase 2: purT (V529_02290).
(4) 5'-Phosphoribosyl-N-formylglycinamide => 2-(Formamido)-N1-(5'-phosphoribosyl)acetamidine. ATP + 5'-Phosphoribosyl-N-formylglycinamide + L-Glutamine + H2O <=> ADP + Orthophosphate + 2-(Formamido)-N1-(5'-phosphoribosyl)acetamidine + L-Glutamate (R04463, EC 6.3.5.3). Catalysed by phosphoribosylformylglycinamidine synthase subunit PurS: purS (V529_06130); phosphoribosylformylglycinamidine synthase subunit PurQ / glutaminase: purQ (V529_06140); phosphoribosylformylglycinamidine synthase subunit PurL: purL (V529_06150).
(5) 2-(Formamido)-N1-(5'-phosphoribosyl)acetamidine => Aminoimidazole ribotide. ATP + 2-(Formamido)-N1-(5'-phosphoribosyl)acetamidine <=> ADP + Orthophosphate + Aminoimidazole ribotide (R04208, EC 6.3.3.1). Catalysed by phosphoribosylformylglycinamidine cyclo-ligase: purM (V529_06170).
(6) Aminoimidazole ribotide => 5-Carboxyamino-1-(5-phospho-D-ribosyl)imidazole. ATP + Aminoimidazole ribotide + HCO3- <=> ADP + Orthophosphate + 5-Carboxyamino-1-(5-phospho-D-ribosyl)imidazole (R07404, EC 6.3.4.18). Catalysed by 5-(carboxyamino)imidazole ribonucleotide synthase: purK (V529_06100).
(7) 5-Carboxyamino-1-(5-phospho-D-ribosyl)imidazole <=> 1-(5-Phospho-D-ribosyl)-5-amino-4-imidazolecarboxylate (R07405, EC 5.4.99.18). Catalysed by 5-(carboxyamino)imidazole ribonucleotide mutase: purE (V529_06090).
(8) 1-(5-Phospho-D-ribosyl)-5-amino-4-imidazolecarboxylate <=> 1-(5'-Phosphoribosyl)-5-amino-4-(N-succinocarboxamide)-imidazole. ATP + 1-(5-Phospho-D-ribosyl)-5-amino-4-imidazolecarboxylate + L-Aspartate <=> ADP + Orthophosphate + 1-(5'-Phosphoribosyl)-5-amino-4-(N-succinocarboxamide)-imidazole (R04591, EC 6.3.2.6). Catalysed by phosphoribosylaminoimidazole-succinocarboxamide synthase: purC (V529_06120).
(9) 1-(5'-Phosphoribosyl)-5-amino-4-(N-succinocarboxamide)-imidazole <=> 1-(5'-Phosphoribosyl)-5-amino-4-imidazolecarboxamide. 1-(5'-Phosphoribosyl)-5-amino-4-(N-succinocarboxamide)-imidazole <=> Fumarate + 1-(5'-Phosphoribosyl)-5-amino-4-imidazolecarboxamide (R04559, EC 4.3.2.2). Catalysed by adenylosuccinate lyase: purB (V529_06110).
(10) 1-(5'-Phosphoribosyl)-5-amino-4-imidazolecarboxamide => 1-(5'-Phosphoribosyl)-5-formamido-4-imidazolecarboxamide. 10-Formyltetrahydrofolate + 1-(5'-Phosphoribosyl)-5-amino-4-imidazolecarboxamide <=> Tetrahydrofolate + 1-(5'-Phosphoribosyl)-5-formamido-4-imidazolecarboxamide (R04560, EC 2.1.2.3). Catalysed by phosphoribosylaminoimidazolecarboxamide formyltransferase / IMP cyclohydrolase: purH (V529_06190).
(11) 1-(5'-Phosphoribosyl)-5-formamido-4-imidazolecarboxamide <=> IMP. IMP + H2O <=> 1-(5'-Phosphoribosyl)-5-formamido-4-imidazolecarboxamide (R01127, EC 3.5.4.10). Catalysed by phosphoribosylaminoimidazolecarboxamide formyltransferase / IMP cyclohydrolase: purH.

## Guanine ribonucleotide biosynthesis, IMP => GDP,GTP (module M00050, complete in this genome)
(1) IMP => Xanthosine 5'-phosphate. IMP + NAD+ + H2O <=> Xanthosine 5'-phosphate + NADH + H+ (R01130, EC 1.1.1.205). Catalysed by IMP dehydrogenase: guaB (V529_00090).
(2) Xanthosine 5'-phosphate => GMP. ATP + Xanthosine 5'-phosphate + Ammonia <=> AMP + Diphosphate + GMP (R01230, EC 6.3.5.2). Catalysed by GMP synthase (glutamine-hydrolysing): guaA (V529_06010). Alternatively: ATP + Xanthosine 5'-phosphate + L-Glutamine + H2O <=> AMP + Diphosphate + GMP + L-Glutamate (R01231, EC 6.3.5.2). Catalysed by GMP synthase (glutamine-hydrolysing): guaA.
(3) GMP <=> GDP. ATP + GMP <=> ADP + GDP (R00332, EC 2.7.4.8). Catalysed by guanylate kinase: gmk (V529_15080).
(4) GDP <=> GTP. ATP + GDP <=> ADP + GTP (R00330, EC 2.7.4.6). Catalysed by nucleoside-diphosphate kinase: ndk (V529_23570).

## Adenine ribonucleotide biosynthesis, IMP => ADP,ATP (module M00049, complete in this genome)
(1) IMP => N6-(1,2-Dicarboxyethyl)-AMP. GTP + IMP + L-Aspartate <=> GDP + Orthophosphate + N6-(1,2-Dicarboxyethyl)-AMP (R01135, EC 6.3.4.4). Catalysed by adenylosuccinate synthase: purA (V529_40070).
(2) N6-(1,2-Dicarboxyethyl)-AMP => AMP. N6-(1,2-Dicarboxyethyl)-AMP <=> Fumarate + AMP (R01083, EC 4.3.2.2). Catalysed by adenylosuccinate lyase: purB.
(3) AMP <=> ADP. ATP + AMP <=> 2 ADP (R00127, EC 2.7.4.3). Catalysed by adenylate kinase: adk (V529_01400).
(4) ADP <=> ATP. ATP + NDP <=> ADP + Nucleoside triphosphate (R00331, EC 2.7.4.6). Catalysed by nucleoside-diphosphate kinase: ndk.

## Deoxyribonucleotide biosynthesis, ADP/GDP/CDP/UDP => dATP/dGTP/dCTP/dUTP (module M00053, complete in this genome)
(1) ADP => dADP. dADP + Thioredoxin disulfide + H2O <=> Thioredoxin + ADP (R02017, EC 1.17.4.1). Catalysed by ribonucleoside-diphosphate reductase alpha chain: nrdE (V529_16820), nrdA (V529_20190), V529_20210; ribonucleoside-diphosphate reductase beta chain: nrdF (V529_16830), nrdF (V529_20170).
(2) dADP <=> dATP. ATP + dADP <=> ADP + dATP (R01137, EC 2.7.4.6). Catalysed by nucleoside-diphosphate kinase: ndk.
(3) New starting compound: GDP => dGDP. dGDP + Thioredoxin disulfide + H2O <=> GDP + Thioredoxin (R02019, EC 1.17.4.1). Catalysed by ribonucleoside-diphosphate reductase alpha chain: nrdE, nrdA, V529_20210; ribonucleoside-diphosphate reductase beta chain: nrdF.
(4) dGDP <=> dGTP. ATP + dGDP <=> ADP + dGTP (R01857, EC 2.7.4.6). Catalysed by nucleoside-diphosphate kinase: ndk.
(5) New starting compound: CDP => dCDP. dCDP + Thioredoxin disulfide + H2O <=> Thioredoxin + CDP (R02024, EC 1.17.4.1). Catalysed by ribonucleoside-diphosphate reductase alpha chain: nrdE, nrdA, V529_20210; ribonucleoside-diphosphate reductase beta chain: nrdF.
(6) dCDP => dCTP. ATP + dCDP <=> ADP + dCTP (R02326, EC 2.7.4.6). Catalysed by nucleoside-diphosphate kinase: ndk.
(7) New starting compound: UDP => dUDP. dUDP + Thioredoxin disulfide + H2O <=> Thioredoxin + UDP (R02018, EC 1.17.4.1). Catalysed by ribonucleoside-diphosphate reductase alpha chain: nrdE, nrdA, V529_20210; ribonucleoside-diphosphate reductase beta chain: nrdF.
(8) dUDP => dUTP. ATP + dUDP <=> ADP + dUTP (R02331, EC 2.7.4.6). Catalysed by nucleoside-diphosphate kinase: ndk.

## Adenine ribonucleotide degradation, AMP => Urate (module M00958, partly present)
(1) AMP => IMP. Reaction R00181. No gene is listed for this step.
(2) IMP => Inosine. IMP + H2O <=> Inosine + Orthophosphate (R01126, EC 3.1.3.5). Catalysed by 5'-nucleotidase: yhcR (V529_08800); 2',3'-cyclic-nucleotide 2'-phosphodiesterase / 3'-nucleotidase / 5'-nucleotidase: yfkN (V529_07420).
(3) From the substrate of step 1: AMP => Adenosine. AMP + H2O <=> Adenosine + Orthophosphate (R00183, EC 3.1.3.5). Catalysed by 5'-nucleotidase: yhcR; 2',3'-cyclic-nucleotide 2'-phosphodiesterase / 3'-nucleotidase / 5'-nucleotidase: yfkN.
(4) Adenosine => Inosine. Adenosine + H2O <=> Inosine + Ammonia (R01560, EC 3.5.4.4). Catalysed by purine-nucleoside/S-methyl-5'-thioadenosine phosphorylase / adenosine deaminase: V529_14750.
(5) Inosine <=> Hypoxanthine. Inosine + Orthophosphate <=> Hypoxanthine + alpha-D-Ribose 1-phosphate (R01863, EC 2.4.2.1). Catalysed by purine-nucleoside phosphorylase: punA (V529_24300); purine-nucleoside phosphorylase: deoD (V529_19750); purine-nucleoside/S-methyl-5'-thioadenosine phosphorylase / adenosine deaminase: V529_14750.
(6) Hypoxanthine => Xanthine. Reaction R01768 or R01769. No gene is listed for this step.
(7) Xanthine => Urate. Reaction R02103 or R02107. No gene is listed for this step.

## Guanine ribonucleotide degradation, GMP => Urate (module M00959, partly present)
(1) GMP => Guanosine. GMP + H2O <=> Guanosine + Orthophosphate (R01227, EC 3.1.3.5). Catalysed by 5'-nucleotidase: yhcR; 2',3'-cyclic-nucleotide 2'-phosphodiesterase / 3'-nucleotidase / 5'-nucleotidase: yfkN.
(2) Guanosine <=> Guanine. Guanosine + Orthophosphate <=> Guanine + alpha-D-Ribose 1-phosphate (R02147, EC 2.4.2.1). Catalysed by purine-nucleoside phosphorylase: punA; purine-nucleoside phosphorylase: deoD; purine-nucleoside/S-methyl-5'-thioadenosine phosphorylase / adenosine deaminase: V529_14750.
(3) Guanine => Xanthine. Reaction R01676. No gene is listed for this step.
(4) Xanthine => Urate. Reaction R02103 or R02107. No gene is listed for this step.

## Further reactions
- (S)-Allantoin <=> Allantoate. (S)-Allantoin + H2O <=> Allantoate (R02425, EC 3.5.2.5). Catalysed by allantoinase: pucH (V529_32120).
- D-Ribose 5-phosphate => 5-Phospho-alpha-D-ribose 1-diphosphate. ATP + D-Ribose 5-phosphate <=> AMP + 5-Phospho-alpha-D-ribose 1-diphosphate (R01049, EC 2.7.6.1). Catalysed by ribose-phosphate pyrophosphokinase: prs (V529_00520).
- 1-(5'-Phosphoribosyl)-5-amino-4-imidazolecarboxamide <=> 5-Amino-4-imidazolecarboxyamide. 1-(5'-Phosphoribosyl)-5-amino-4-imidazolecarboxamide + Diphosphate <=> 5-Amino-4-imidazolecarboxyamide + 5-Phospho-alpha-D-ribose 1-diphosphate (R04378, EC 2.4.2.7). Catalysed by adenine phosphoribosyltransferase: apt (V529_27580).
- Adenine => Hypoxanthine. Adenine + H2O <=> Hypoxanthine + Ammonia (R01244, EC 3.5.4.2). Catalysed by adenine deaminase: yerA (V529_06220), adeC (V529_13830).
- Hypoxanthine => IMP. IMP + Diphosphate <=> Hypoxanthine + 5-Phospho-alpha-D-ribose 1-diphosphate (R01132, EC 2.4.2.8). Catalysed by hypoxanthine phosphoribosyltransferase: hprT (V529_00700).
- Adenine <=> Deoxyadenosine. Deoxyadenosine + Orthophosphate <=> Adenine + 2-Deoxy-D-ribose 1-phosphate (R02557, EC 2.4.2.1). Catalysed by purine-nucleoside phosphorylase: punA; purine-nucleoside phosphorylase: deoD.
- Deoxyadenosine => dAMP. ATP + Deoxyadenosine <=> ADP + dAMP (R02089, EC 2.7.1.76). Catalysed by deoxyadenosine/deoxycytidine kinase: dcK (V529_00150).
- dAMP <=> dADP. ATP + dAMP <=> ADP + dADP (R01547, EC 2.7.4.3). Catalysed by adenylate kinase: adk.
- dAMP <=> Deoxyadenosine. dAMP + H2O <=> Deoxyadenosine + Orthophosphate (R02088, EC 3.1.3.5). Catalysed by 5'-nucleotidase: yhcR; 2',3'-cyclic-nucleotide 2'-phosphodiesterase / 3'-nucleotidase / 5'-nucleotidase: yfkN.
- Deoxyinosine <=> Hypoxanthine. Deoxyinosine + Orthophosphate <=> Hypoxanthine + 2-Deoxy-D-ribose 1-phosphate (R02748, EC 2.4.2.1). Catalysed by purine-nucleoside phosphorylase: punA; purine-nucleoside phosphorylase: deoD.
- AMP <=> Adenine. AMP + Diphosphate <=> Adenine + 5-Phospho-alpha-D-ribose 1-diphosphate (R00190, EC 2.4.2.7). Catalysed by adenine phosphoribosyltransferase: apt.
- Adenosine <=> Adenine. Adenosine + Orthophosphate <=> Adenine + alpha-D-Ribose 1-phosphate (R01561, EC 2.4.2.1). Catalysed by purine-nucleoside phosphorylase: punA; purine-nucleoside phosphorylase: deoD; purine-nucleoside/S-methyl-5'-thioadenosine phosphorylase / adenosine deaminase: V529_14750.
- Xanthine => Xanthosine 5'-phosphate. Xanthosine 5'-phosphate + Diphosphate <=> Xanthine + 5-Phospho-alpha-D-ribose 1-diphosphate (R02142, EC 2.4.2.22, 2.4.2.8). Catalysed by hypoxanthine phosphoribosyltransferase: hprT; xanthine phosphoribosyltransferase: xpt (V529_22930).
- Xanthosine 5'-phosphate => Xanthosine. Xanthosine 5'-phosphate + H2O <=> Xanthosine + Orthophosphate (R02719, EC 3.1.3.5). Catalysed by 5'-nucleotidase: yhcR; 2',3'-cyclic-nucleotide 2'-phosphodiesterase / 3'-nucleotidase / 5'-nucleotidase: yfkN.
- Xanthosine <=> Xanthine. Xanthosine + Orthophosphate <=> Xanthine + alpha-D-Ribose 1-phosphate (R02297, EC 2.4.2.1). Catalysed by purine-nucleoside phosphorylase: punA; purine-nucleoside phosphorylase: deoD.
- Allantoate => (S)-Ureidoglycine. Allantoate + H2O <=> (S)-Ureidoglycine + Ammonia + CO2 (R02423, EC 3.5.3.9). Catalysed by allantoate deiminase: pucF (V529_32200).
- Urea => HCO3- + Ammonia. Urea + 2 H2O <=> HCO3- + 2 Ammonia (R13420, EC 3.5.1.5). Catalysed by urease subunit alpha: ureC (V529_36480); urease subunit beta: ureB (V529_36490); urease subunit gamma: ureA (V529_36500).
- (S)-Ureidoglycine => Glycine + Oxalureate. (S)-Ureidoglycine + Glyoxylate <=> Glycine + Oxalureate (R10908, EC 2.6.1.112). Catalysed by (S)-ureidoglycine---glyoxylate transaminase: pucG (V529_32190).
- P1,P4-Bis(5'-adenosyl)tetraphosphate => ADP. P1,P4-Bis(5'-adenosyl)tetraphosphate + H2O <=> 2 ADP (R00125, EC 3.6.1.41). Catalysed by bis(5'-nucleosyl)-tetraphosphatase (symmetrical): yqeK (V529_26680).
- GMP => IMP. IMP + Ammonia + NADP+ <=> GMP + NADPH + H+ (R01134, EC 1.7.1.7). Catalysed by GMP reductase: guaC (V529_31790).
- Guanine => GMP. GMP + Diphosphate <=> Guanine + 5-Phospho-alpha-D-ribose 1-diphosphate (R01229, EC 2.4.2.22, 2.4.2.8). Catalysed by hypoxanthine phosphoribosyltransferase: hprT; xanthine phosphoribosyltransferase: xpt.
- dGTP => dGMP. dGTP + H2O <=> dGMP + Diphosphate (R01855, EC 3.6.1.-). Catalysed by XTP/dITP diphosphohydrolase: ysnA (V529_28290).
- dGMP <=> Deoxyguanosine. dGMP + H2O <=> Deoxyguanosine + Orthophosphate (R01968, EC 3.1.3.5). Catalysed by 5'-nucleotidase: yhcR; 2',3'-cyclic-nucleotide 2'-phosphodiesterase / 3'-nucleotidase / 5'-nucleotidase: yfkN.
- Deoxyguanosine <=> dGMP. ATP + Deoxyguanosine <=> ADP + dGMP (R01967, EC 2.7.1.113). Catalysed by deoxyguanosine kinase: dgk (V529_00160).
- dGMP <=> dGDP. ATP + dGMP <=> ADP + dGDP (R02090, EC 2.7.4.8). Catalysed by guanylate kinase: gmk.
- N6-Succino-2-amino-2'-deoxyadenylate => dZMP. N6-Succino-2-amino-2'-deoxyadenylate <=> dZMP + Fumarate (R12851, EC 4.3.2.2). Catalysed by adenylosuccinate lyase: purB.
- dZMP => dZDP. dZMP + ATP <=> dZDP + ADP (R12852, EC 2.7.4.8). Catalysed by guanylate kinase: gmk.
- dZDP => dZTP. dZDP + ATP <=> dZTP + ADP (R12853, EC 2.7.4.6). Catalysed by nucleoside-diphosphate kinase: ndk.
- Deoxyguanosine <=> Guanine. Deoxyguanosine + Orthophosphate <=> Guanine + 2-Deoxy-D-ribose 1-phosphate (R01969, EC 2.4.2.1). Catalysed by purine-nucleoside phosphorylase: punA; purine-nucleoside phosphorylase: deoD.
- GTP => Guanosine 3'-diphosphate 5'-triphosphate. ATP + GTP <=> AMP + Guanosine 3'-diphosphate 5'-triphosphate (R00429, EC 2.7.6.5). Catalysed by GTP diphosphokinase / guanosine-3',5'-bis(diphosphate) 3'-diphosphatase: relA (V529_27570); GTP pyrophosphokinase: yjbM (V529_11090), ywaC (V529_38400).
- Guanosine 3',5'-bis(diphosphate) <=> GDP. Guanosine 3',5'-bis(diphosphate) + H2O <=> GDP + Diphosphate (R00336, EC 3.1.7.2). Catalysed by GTP diphosphokinase / guanosine-3',5'-bis(diphosphate) 3'-diphosphatase: relA.
- IDP <=> ITP. ATP + IDP <=> ADP + ITP (R00722, EC 2.7.4.6). Catalysed by nucleoside-diphosphate kinase: ndk.
- ITP => IMP. ITP + H2O <=> IMP + Diphosphate (R00720, EC 3.6.1.66). Catalysed by XTP/dITP diphosphohydrolase: ysnA.
- ADP-ribose => D-Ribose 5-phosphate. ADP-ribose + H2O <=> AMP + D-Ribose 5-phosphate (R01054, EC 3.6.1.13, 3.6.1.-). Catalysed by ADP-ribose diphosphatase: nudF (V529_24440).
- alpha-D-Ribose 1-phosphate <=> D-Ribose 5-phosphate (R01057, EC 5.4.2.2, 5.4.2.7). Catalysed by phosphoglucomutase: yhxB (V529_08920); phosphopentomutase: drm (V529_24310).
- XTP => Xanthosine 5'-phosphate. XTP + H2O <=> Xanthosine 5'-phosphate + Diphosphate (R02720, EC 3.6.1.66). Catalysed by XTP/dITP diphosphohydrolase: ysnA.
- dIDP <=> dITP. ATP + dIDP <=> ADP + dITP (R03530, EC 2.7.4.6). Catalysed by nucleoside-diphosphate kinase: ndk.
- dITP => 2'-Deoxyinosine 5'-phosphate. dITP + H2O <=> 2'-Deoxyinosine 5'-phosphate + Diphosphate (R03531, EC 3.6.1.66). Catalysed by XTP/dITP diphosphohydrolase: ysnA.
- 2',3'-Cyclic AMP => 3'-AMP. 2',3'-Cyclic AMP + H2O <=> 3'-AMP (R03537, EC 3.1.4.16). Catalysed by 2',3'-cyclic-nucleotide 2'-phosphodiesterase / 3'-nucleotidase / 5'-nucleotidase: yfkN; 2',3'-cyclic-nucleotide 2'-phosphodiesterase: V529_16400.
- 3'-AMP => Adenosine. 3'-AMP + H2O <=> Adenosine + Orthophosphate (R01562, EC 3.1.3.6). Catalysed by 2',3'-cyclic-nucleotide 2'-phosphodiesterase / 3'-nucleotidase / 5'-nucleotidase: yfkN.
- 2',3'-Cyclic GMP => Guanosine 3'-phosphate. 2',3'-Cyclic GMP + H2O <=> Guanosine 3'-phosphate (R05135, EC 3.1.4.16). Catalysed by 2',3'-cyclic-nucleotide 2'-phosphodiesterase / 3'-nucleotidase / 5'-nucleotidase: yfkN; 2',3'-cyclic-nucleotide 2'-phosphodiesterase: V529_16400.
- Guanosine 3'-phosphate => Guanosine. Guanosine 3'-phosphate + H2O <=> Guanosine + Orthophosphate (R02148, EC 3.1.3.6). Catalysed by 2',3'-cyclic-nucleotide 2'-phosphodiesterase / 3'-nucleotidase / 5'-nucleotidase: yfkN.
- Sulfate => Adenylyl sulfate. ATP + Sulfate <=> Diphosphate + Adenylyl sulfate (R00529, EC 2.7.7.4). Catalysed by sulfate adenylyltransferase: sat (V529_14980).
- Adenylyl sulfate => 3'-Phosphoadenylyl sulfate. ATP + Adenylyl sulfate <=> ADP + 3'-Phosphoadenylyl sulfate (R00509, EC 2.7.1.25). Catalysed by adenylylsulfate kinase: cysC (V529_14990).

## Modules complete in this genome
- De novo purine biosynthesis, PRPP + glutamine => IMP (M00048)
- Adenine ribonucleotide biosynthesis, IMP => ADP,ATP (M00049)
- Guanine ribonucleotide biosynthesis, IMP => GDP,GTP (M00050)
- Deoxyribonucleotide biosynthesis, ADP/GDP/CDP/UDP => dATP/dGTP/dCTP/dUTP (M00053)
- PRPP biosynthesis, ribose-5P => PRPP (M00005)
